One subsystem of 1262792.0 (lanl/friendlyNets), a genome-scale metabolic model of Clostridium sp. CAG:299: 3 reactions and 2 genes.
The model file names no subsystems; reactions are grouped by the subsystem or pathway that their identifiers have in BiGG, VMH, KEGG or MetaCyc, so a group may be only a fragment of its pathway.

- NADP + Glycerol-3-phosphate <-> NADPH + H+ + Glycerone-phosphate in the cytosol. sn-Glycerol-3-phosphate:NADP+ 2-oxidoreductase (EC 1.1.1.94), encoded by CDD45677.1.
- NAD + Glycerol-3-phosphate <-> NADH + H+ + Glycerone-phosphate in the cytosol. sn-Glycerol-3-phosphate:NAD+ 2-oxidoreductase (EC 1.1.1.8, 1.1.1.94), encoded by CDD45677.1.
- CTP + Glycerol-3-phosphate -> CDPglycerol + PPi in the cytosol. CTP:sn-glycerol-3-phosphate cytidylyltransferase (EC 2.7.7.39), encoded by CDD38815.1.

Genes: CDD45677.1, CDD38815.1

Subsystem: Glycerophospholipid metabolism